Cardiolipin Biosynthesis CL(8:0/15:0/16:0/i-18:0) (SMP0677844)

Organism: Rattus norvegicus
Category: Metabolite Pathway / Metabolic
Propagated by homology from SMP0231687

Description:
Cardiolipin (CL) is an important component of the inner mitochondrial membrane where it constitutes about 20% of the total lipid composition. It is essential for the optimal function of numerous enzymes that are involved in mitochondrial energy metabolism (Wikipedia). Cardiolipin biosynthesis occurs mainly in the mitochondria, but there also exists an alternative synthesis route for CDP-diacylglycerol that takes place in the endoplasmic reticulum. This second route may supplement this pathway. All membrane-localized enzymes are coloured dark green in the image. First, dihydroxyacetone phosphate (or glycerone phosphate) from glycolysis is used by the cytosolic enzyme glycerol-3-phosphate dehydrogenase [NAD(+)] to synthesize sn-glycerol 3-phosphate. Second, the mitochondrial outer membrane enzyme glycerol-3-phosphate acyltransferase esterifies an acyl-group to the sn-1 position of sn-glycerol 3-phosphate to form 1-acyl-sn-glycerol 3-phosphate (lysophosphatidic acid or LPA). Third, the enzyme 1-acyl-sn-glycerol-3-phosphate acyltransferase converts LPA into phosphatidic acid (PA or 1,2-diacyl-sn-glycerol 3-phosphate) by esterifying an acyl-group to the sn-2 position of the glycerol backbone. PA is then transferred to the inner mitochondrial membrane to continue cardiolipin synthesis. Fourth, magnesium-dependent phosphatidate cytidylyltransferase catalyzes the conversion of PA into CDP-diacylglycerol. Fifth, CDP-diacylglycerol--glycerol-3-phosphate 3-phosphatidyltransferase synthesizes phosphatidylglycerophosphate (PGP). Sixth, phosphatidylglycerophosphatase and protein-tyrosine phosphatase dephosphorylates PGP to form phosphatidylglycerol (PG). Last, cardiolipin synthase catalyzes the synthesis of cardiolipin by transferring a phosphatidyl group from a second CDP-diacylglycerol to PG. It requires a divalent metal cation cofactor.

References:
PMID 15057822, PMID 22673903, PMID 15489334, PMID 15632090